KEGGModel (opencobra/cobratoolbox): arsenate detoxification III (mycothiol)
Organism: an organism or community that the file does not name
4 reactions.
The model file names no subsystems; reactions are grouped by the subsystem or pathway that their identifiers have in BiGG, VMH, KEGG or MetaCyc, so a group may be only a fragment of its pathway.

1. mycothiol:NAD+ oxidoreductase (R05715)
   NAD+ + 2 Mycothiol <=> H+ + NADH + Mycothione  (cytosol)

2. mycothiol:NADP+ oxidoreductase (R05716)
   NADP+ + 2 Mycothiol <=> H+ + NADPH + Mycothione  (cytosol)

3. mycothiol:NAD+ oxidoreductase (R06289)
   NAD+ + 2 Mycothiol <=> H+ + NADH + Mycothione  (cytosol)

4. mycothiol:NADP+ oxidoreductase (R06290)
   NADP+ + 2 Mycothiol <=> H+ + NADPH + Mycothione  (cytosol)